Lysine metabolism in Streptococcus pneumoniae GA11426
Subsystem of AGORA2 Streptococcus pneumoniae GA11426, a genome-scale metabolic model of Streptococcus pneumoniae GA11426, version 2.01. It holds 8 reactions and 8 genes.

- L-Aspartate 4-semialdehyde + Pyruvate <-> 4-hydroxy-tetrahydrodipicolinate + H2O + H+ in the cytosol. 4-hydroxy-tetrahydrodipicolinate synthase, encoded by 760764.3.1351.peg or 760764.3.1787.peg.
- 4-hydroxy-tetrahydrodipicolinate + H+ + NADH <-> H2O + NAD+ + 2,3,4,5-Tetrahydrodipicolinate in the cytosol. 4-hydroxy-tetrahydrodipicolinate reductase, encoded by 760764.3.1060.peg.
- L-glutamate + H2O + H+ + 2,3,4,5-Tetrahydrodipicolinate -> LL-2,6-Diaminoheptanedioate + 2-Oxoglutarate in the cytosol. L,L-diaminopimelate aminotransferase (irreversible), encoded by 760764.3.2136.peg.
- 2-Oxoglutarate + N6-Acetyl-LL-2,6-diaminoheptanedioate <-> N Acetyl L 2 amino 6 oxopimelate + L-glutamate in the cytosol. Acetyl-L,L-diaminopimelate aminotransferase (EC 2.6.1.-), encoded by 760764.3.2135.peg.
- H2O + H+ + 2,3,4,5-Tetrahydrodipicolinate -> L-2-Amino-6-oxopimelate in the cytosol. 2,3,4,5-Tetrahydrodipicolinate conversion to L-2-Amino-6-oxopimelate (spontaneous), no gene assigned.
- H2O + N6-Acetyl-LL-2,6-diaminoheptanedioate -> LL-2,6-Diaminoheptanedioate + Acetate in the cytosol. N-acetyl-L,L-diaminopimelate deacetylase irreversible, encoded by SPAR23_RS13875.
- meso-2,6-Diaminoheptanedioate + H+ -> CO2 + L-lysine in the cytosol. diaminopimelate decarboxylase (EC 4.1.1.20), encoded by SPAR23_RS13245.
- H+ + L-lysine -> 1,5-Diaminopentane + CO2 in the cytosol. lysine decarboxylase (EC 4.1.1.18), encoded by SPAR23_RS09425.

Genes: 760764.3.2136.peg, 760764.3.1060.peg, 760764.3.1351.peg, 760764.3.1787.peg, 760764.3.2135.peg, SPAR23_RS13875, SPAR23_RS13245, SPAR23_RS09425